One subsystem of AGORA2 Porphyromonadaceae nov ERR2221365, a genome-scale metabolic model of Porphyromonadaceae nov ERR2221365, version 2.01: 11 reactions and 10 genes.
Reactions are grouped by the subsystem they have in other AGORA2 strains.

- D-Erythrose 4-phosphate + H2O + Phosphoenolpyruvate => 2-Dehydro-3-deoxy-D-arabino-heptonate 7-phosphate + phosphate in the cytoplasm. 3-deoxy-D-arabino-heptulosonate 7-phosphate synthetase (EC 4.1.2.15), encoded by unknown gene and ERR2221365.contigs.RAST.CDS.1753 and unknown gene.
- 2-Dehydro-3-deoxy-D-arabino-heptonate 7-phosphate => 3-Dehydroquinate + phosphate in the cytoplasm. 3-dehydroquinate synthase (EC 4.2.3.4), encoded by ERR2221365.contigs.RAST.CDS.260.
- 3-Dehydroquinate => 3-Dehydroshikimate + H2O in the cytoplasm. 3-dehydroquinate dehydratase, irreversible (EC 4.2.1.10), encoded by ERR2221365.contigs.RAST.CDS.1936.
- 3-Dehydroshikimate + H+ + NADPH <=> NADP+ + Shikimate in the cytoplasm. shikimate dehydrogenase (EC 1.1.1.25), encoded by ERR2221365.contigs.RAST.CDS.1699.
- ATP + Shikimate => ADP + H+ + Shikimate 5-phosphate in the cytoplasm. shikimate kinase (EC 2.7.1.71), encoded by ERR2221365.contigs.RAST.CDS.1799.
- Phosphoenolpyruvate + Shikimate 5-phosphate <=> 5-O-(1-Carboxyvinyl)-3-phosphoshikimate + phosphate in the cytoplasm. 3-phosphoshikimate 1-carboxyvinyltransferase (EC 2.5.1.19), encoded by ERR2221365.contigs.RAST.CDS.2947.
- 5-O-(1-Carboxyvinyl)-3-phosphoshikimate => chorismate + phosphate in the cytoplasm. chorismate synthase (EC 4.2.3.5), encoded by ERR2221365.contigs.RAST.CDS.2285.
- chorismate => Prephenate in the cytoplasm. chorismate mutase (EC 5.4.99.5), no gene assigned.
- L-Arogenate + Oxaloacetate <=> L-aspartate + Prephenate in the cytoplasm. L-arogenate:2-oxoglutarate aminotransferase (EC 2.6.1.57), encoded by ERR2221365.contigs.RAST.CDS.1752.
- H+ + Prephenate => CO2 + H2O + keto-phenylpyruvate in the cytoplasm. prephenate dehydratase (EC 4.2.1.51), encoded by ERR2221365.contigs.RAST.CDS.1751.
- 2-Oxoglutarate + L-phenylalanine <=> L-glutamate + keto-phenylpyruvate in the cytoplasm. Phenylalanine Transaminase (EC 2.6.1.1, 2.6.1.42, 2.6.1.5, 2.6.1.57, 2.6.1.58, 2.6.1.9), encoded by ERR2221365.contigs.RAST.CDS.1752 or (unknown gene and ERR2221365.contigs.RAST.CDS.868).

Subsystem: Phenylalanine metabolism